Path2Models BMID000000142734: Fructose and mannose metabolism
Organism: alpha proteobacterium HIMB5
10 reactions and 7 genes.
The model assigns no subsystems; reactions are grouped by the KEGG pathway of their KEGG reaction, so a group may be only a fragment of its pathway. Arrows are two-way because the pipeline did not curate directions.

reaction | equation | compartment | EC | gene rule | PMID
D-fructose-1,6-bisphosphate D-glyceraldehyde-3-phosphate-lyase (glycerone-phosphate-forming) | D-fructofuranose 1,6-bisphosphate(4-) <-> D-glyceraldehyde 3-phosphate + glycerone phosphate | intracellular | 4.1.2.13 | HIMB5_00010740 | -
D-glyceraldehyde-3-phosphate aldose-ketose-isomerase | glycerone phosphate <-> D-glyceraldehyde 3-phosphate | intracellular | 5.3.1.1 | HIMB5_00005840 | -
D-Fructose 1-phosphate D-glyceraldehyde-3-phosphate-lyase | D-glyceraldehyde + glycerone phosphate <-> D-fructofuranose 1-phosphate(2-) | intracellular | 4.1.2.13 | HIMB5_00010740 | -
D-Fructose-1,6-bisphosphate 1-phosphohydrolase | H2O + D-fructofuranose 1,6-bisphosphate(4-) <-> beta-D-fructofuranose 6-phosphate(2-) + phosphate | intracellular | 3.1.3.11 | HIMB5_00006680 | -
ATP:D-fructose 6-phosphotransferase | H(+) + ADP + beta-D-fructofuranose 6-phosphate(2-) <-> beta-D-fructofuranose + ATP | intracellular | 2.7.1.1, 2.7.1.4 | HIMB5_00003590 | -
ATP:D-fructose-6-phosphate 1-phosphotransferase | H(+) + D-fructofuranose 1,6-bisphosphate(4-) + ADP <-> ATP + beta-D-fructofuranose 6-phosphate(2-) | intracellular | 2.7.1.11 | HIMB5_00006680 | -
diphosphate:D-fructose-6-phosphate 1-phosphotransferase | H(+) + D-fructofuranose 1,6-bisphosphate(4-) + phosphate <-> diphosphate(3-) + beta-D-fructofuranose 6-phosphate(2-) | intracellular | 2.7.1.90 | HIMB5_00006680 | -
D-mannose 6-phosphate 1,6-phosphomutase | alpha-D-mannose 1-phosphate(2-) <-> D-mannopyranose 6-phosphate(2-) | intracellular | 5.4.2.8 | HIMB5_00004350 | -
GDP-L-fucose:NADP+ 4-oxidoreductase (3,5-epimerizing) | H(+) + GDP-4-dehydro-6-deoxy-alpha-D-mannose(2-) + NADPH <-> GDP-beta-L-fucose(2-) + NADP(+) | intracellular | 1.1.1.271 | HIMB5_00010880 | -
GDP-mannose 4,6-hydro-lyase (GDP-4-dehydro-6-deoxy-D-mannose-forming) | H2O + GDP-4-dehydro-6-deoxy-alpha-D-mannose(2-) <-> GDP-alpha-D-mannose | intracellular | 4.2.1.47 | HIMB5_00010890 | -